One subsystem of GCF_022845735.1 (pascalaldo/bigg_models_data), a genome-scale metabolic model of an organism or community that the file does not name: 4 reactions.
The model file names no subsystems; reactions are grouped by the subsystem or pathway that their identifiers have in BiGG, VMH, KEGG or MetaCyc, so a group may be only a fragment of its pathway.

- 2,3-Dihydroxybenzoate [cytosol] + H+ [cytosol] → 2,3-dihydroxybenzoate [extracellular space]. DH23t, no gene assigned.
Boundary reactions, cytosol, both ways: Biotin.
Boundary reactions, extracellular space, leaves the system: Hydroxylamine.
Boundary reactions, extracellular space, both ways: Trimethylamine.

Subsystem: Transport of unknown mechanism